Pathway: Metabolic pathways - Spongiibacter sp. IMCC21906 (part 2 of 8)
KEGG pathway spoi01100
Organism: Spongiibacter sp. IMCC21906 (Prokaryotes > Bacteria > other Gammaproteobacteria > Spongiibacter)
Derived from the reference map by orthology, which does not show that the pathway is active here.

[De novo purine biosynthesis, PRPP + glutamine => IMP (module M00048, complete in this genome)]
Step 6: Aminoimidazole ribotide <=> 5-Carboxyamino-1-(5-phospho-D-ribosyl)imidazole. ATP + Aminoimidazole ribotide + HCO3- <=> ADP + Orthophosphate + 5-Carboxyamino-1-(5-phospho-D-ribosyl)imidazole (R07404, EC 6.3.4.18). Catalysed by 5-(carboxyamino)imidazole ribonucleotide synthase: IMCC21906_00105.
Step 7: 5-Carboxyamino-1-(5-phospho-D-ribosyl)imidazole <=> 1-(5-Phospho-D-ribosyl)-5-amino-4-imidazolecarboxylate (R07405, EC 5.4.99.18). Catalysed by 5-(carboxyamino)imidazole ribonucleotide mutase: IMCC21906_00104.
Step 8: 1-(5-Phospho-D-ribosyl)-5-amino-4-imidazolecarboxylate <=> 1-(5'-Phosphoribosyl)-5-amino-4-(N-succinocarboxamide)-imidazole. ATP + 1-(5-Phospho-D-ribosyl)-5-amino-4-imidazolecarboxylate + L-Aspartate <=> ADP + Orthophosphate + 1-(5'-Phosphoribosyl)-5-amino-4-(N-succinocarboxamide)-imidazole (R04591, EC 6.3.2.6). Catalysed by phosphoribosylaminoimidazole-succinocarboxamide synthase: IMCC21906_02667.
Step 9: 1-(5'-Phosphoribosyl)-5-amino-4-(N-succinocarboxamide)-imidazole <=> 1-(5'-Phosphoribosyl)-5-amino-4-imidazolecarboxamide. 1-(5'-Phosphoribosyl)-5-amino-4-(N-succinocarboxamide)-imidazole <=> Fumarate + 1-(5'-Phosphoribosyl)-5-amino-4-imidazolecarboxamide (R04559, EC 4.3.2.2). Catalysed by adenylosuccinate lyase: IMCC21906_01991.
Step 10: 1-(5'-Phosphoribosyl)-5-amino-4-imidazolecarboxamide <=> 1-(5'-Phosphoribosyl)-5-formamido-4-imidazolecarboxamide. 10-Formyltetrahydrofolate + 1-(5'-Phosphoribosyl)-5-amino-4-imidazolecarboxamide <=> Tetrahydrofolate + 1-(5'-Phosphoribosyl)-5-formamido-4-imidazolecarboxamide (R04560, EC 2.1.2.3). Catalysed by phosphoribosylaminoimidazolecarboxamide formyltransferase / IMP cyclohydrolase: IMCC21906_01318.
Step 11: 1-(5'-Phosphoribosyl)-5-formamido-4-imidazolecarboxamide <=> IMP. IMP + H2O <=> 1-(5'-Phosphoribosyl)-5-formamido-4-imidazolecarboxamide (R01127, EC 3.5.4.10). Catalysed by phosphoribosylaminoimidazolecarboxamide formyltransferase / IMP cyclohydrolase: IMCC21906_01318.

[Valine/isoleucine biosynthesis, pyruvate => valine / 2-oxobutanoate => isoleucine (module M00019, complete in this genome)]
Step 1: Pyruvate <=> (S)-2-Acetolactate. (S)-2-Acetolactate + CO2 <=> 2 Pyruvate (R00226, EC 2.2.1.6). Catalysed by acetolactate synthase I/II/III large subunit: IMCC21906_01310; acetolactate synthase I/III small subunit: IMCC21906_01311.
Step 2: (S)-2-Acetolactate <=> 3-Hydroxy-3-methyl-2-oxobutanoic acid (R05071, EC 1.1.1.86). Catalysed by ketol-acid reductoisomerase: IMCC21906_02555, IMCC21906_02571.
Step 3: 3-Hydroxy-3-methyl-2-oxobutanoic acid => (R)-2,3-Dihydroxy-3-methylbutanoate. (R)-2,3-Dihydroxy-3-methylbutanoate + NADP+ <=> 3-Hydroxy-3-methyl-2-oxobutanoic acid + NADPH + H+ (R04440, EC 1.1.1.86). Catalysed by ketol-acid reductoisomerase: IMCC21906_02555, IMCC21906_02571.
- Alternative to steps 2-3: (S)-2-Acetolactate => (R)-2,3-Dihydroxy-3-methylbutanoate. (R)-2,3-Dihydroxy-3-methylbutanoate + NADP+ <=> (S)-2-Acetolactate + NADPH + H+ (R04439, EC 1.1.1.86). Catalysed by ketol-acid reductoisomerase: IMCC21906_02555, IMCC21906_02571.
Step 4: (R)-2,3-Dihydroxy-3-methylbutanoate <=> 3-Methyl-2-oxobutanoic acid. (R)-2,3-Dihydroxy-3-methylbutanoate <=> 3-Methyl-2-oxobutanoic acid + H2O (R04441, EC 4.2.1.9). Catalysed by dihydroxy-acid dehydratase: IMCC21906_00598.
Step 5: 3-Methyl-2-oxobutanoic acid <=> L-Valine. L-Valine + 2-Oxoglutarate <=> 3-Methyl-2-oxobutanoic acid + L-Glutamate (R01214, EC 2.6.1.42). Catalysed by branched-chain amino acid aminotransferase: IMCC21906_00277.
Step 6: New starting compound: 2-Oxobutanoate <=> (S)-2-Aceto-2-hydroxybutanoate. Pyruvate + 2-Oxobutanoate <=> (S)-2-Aceto-2-hydroxybutanoate + CO2 (R08648, EC 2.2.1.6). Catalysed by acetolactate synthase I/II/III large subunit: IMCC21906_01310; acetolactate synthase I/III small subunit: IMCC21906_01311.
Step 7: (S)-2-Aceto-2-hydroxybutanoate <=> (R)-3-Hydroxy-3-methyl-2-oxopentanoate (R05069, EC 1.1.1.86). Catalysed by ketol-acid reductoisomerase: IMCC21906_02555, IMCC21906_02571.
Step 8: (R)-3-Hydroxy-3-methyl-2-oxopentanoate => (R)-2,3-Dihydroxy-3-methylpentanoate. (R)-2,3-Dihydroxy-3-methylpentanoate + NADP+ <=> (R)-3-Hydroxy-3-methyl-2-oxopentanoate + NADPH + H+ (R05068, EC 1.1.1.86). Catalysed by ketol-acid reductoisomerase: IMCC21906_02555, IMCC21906_02571.
Step 9: (R)-2,3-Dihydroxy-3-methylpentanoate <=> (S)-3-Methyl-2-oxopentanoic acid. (R)-2,3-Dihydroxy-3-methylpentanoate <=> (S)-3-Methyl-2-oxopentanoic acid + H2O (R05070, EC 4.2.1.9). Catalysed by dihydroxy-acid dehydratase: IMCC21906_00598.
Step 10: (S)-3-Methyl-2-oxopentanoic acid <=> L-Isoleucine. L-Isoleucine + 2-Oxoglutarate <=> (S)-3-Methyl-2-oxopentanoic acid + L-Glutamate (R02199, EC 2.6.1.42). Catalysed by branched-chain amino acid aminotransferase: IMCC21906_00277.

[Lysine biosynthesis, succinyl-DAP pathway, aspartate => lysine (module M00016, complete in this genome)]
Step 1: L-Aspartate <=> 4-Phospho-L-aspartate. ATP + L-Aspartate <=> ADP + 4-Phospho-L-aspartate (R00480, EC 2.7.2.4). Catalysed by aspartate kinase: IMCC21906_00509, IMCC21906_02435.
Step 2: 4-Phospho-L-aspartate <=> L-Aspartate 4-semialdehyde. L-Aspartate 4-semialdehyde + Orthophosphate + NADP+ <=> 4-Phospho-L-aspartate + NADPH + H+ (R02291, EC 1.2.1.11). Catalysed by aspartate-semialdehyde dehydrogenase: IMCC21906_02305.
Step 3: L-Aspartate 4-semialdehyde <=> (2S,4S)-4-Hydroxy-2,3,4,5-tetrahydrodipicolinate. L-Aspartate 4-semialdehyde + Pyruvate <=> (2S,4S)-4-Hydroxy-2,3,4,5-tetrahydrodipicolinate + H2O (R10147, EC 4.3.3.7). Catalysed by 4-hydroxy-tetrahydrodipicolinate synthase: IMCC21906_02670.
Step 4: (2S,4S)-4-Hydroxy-2,3,4,5-tetrahydrodipicolinate <=> 2,3,4,5-Tetrahydrodipicolinate. 2,3,4,5-Tetrahydrodipicolinate + NAD+ + H2O <=> (2S,4S)-4-Hydroxy-2,3,4,5-tetrahydrodipicolinate + NADH + H+ (R04198, EC 1.17.1.8). Catalysed by 4-hydroxy-tetrahydrodipicolinate reductase: IMCC21906_03135. Alternatively: 2,3,4,5-Tetrahydrodipicolinate + NADP+ + H2O <=> (2S,4S)-4-Hydroxy-2,3,4,5-tetrahydrodipicolinate + NADPH + H+ (R04199, EC 1.17.1.8). Catalysed by 4-hydroxy-tetrahydrodipicolinate reductase: IMCC21906_03135.
Step 5: 2,3,4,5-Tetrahydrodipicolinate <=> N-Succinyl-2-L-amino-6-oxoheptanedioate. Succinyl-CoA + 2,3,4,5-Tetrahydrodipicolinate + H2O <=> CoA + N-Succinyl-2-L-amino-6-oxoheptanedioate (R04365, EC 2.3.1.117). Catalysed by 2,3,4,5-tetrahydropyridine-2,6-dicarboxylate N-succinyltransferase: IMCC21906_02649.
Step 6: N-Succinyl-2-L-amino-6-oxoheptanedioate <=> N-Succinyl-LL-2,6-diaminoheptanedioate. N-Succinyl-LL-2,6-diaminoheptanedioate + 2-Oxoglutarate <=> N-Succinyl-2-L-amino-6-oxoheptanedioate + L-Glutamate (R04475, EC 2.6.1.17). Catalysed by acetylornithine/N-succinyldiaminopimelate aminotransferase: IMCC21906_01149; N-succinyldiaminopimelate aminotransferase: IMCC21906_02646.
Step 7: N-Succinyl-LL-2,6-diaminoheptanedioate <=> LL-2,6-Diaminoheptanedioate. N-Succinyl-LL-2,6-diaminoheptanedioate + H2O <=> Succinate + LL-2,6-Diaminoheptanedioate (R02734, EC 3.5.1.18). Catalysed by succinyl-diaminopimelate desuccinylase: IMCC21906_02661.
Step 8: LL-2,6-Diaminoheptanedioate <=> meso-2,6-Diaminoheptanedioate (R02735, EC 5.1.1.7). Catalysed by diaminopimelate epimerase: IMCC21906_00178.
Step 9: meso-2,6-Diaminoheptanedioate <=> L-Lysine. meso-2,6-Diaminoheptanedioate <=> L-Lysine + CO2 (R00451, EC 4.1.1.20). Catalysed by diaminopimelate decarboxylase: IMCC21906_00177.

[Heme biosynthesis, plants and bacteria, glutamate => heme (module M00121, complete in this genome)]
Step 1: L-Glutamate <=> L-Glutamyl-tRNA(Glu). tRNA(Glu) + L-Glutamate + ATP <=> L-Glutamyl-tRNA(Glu) + Diphosphate + AMP (R05578, EC 6.1.1.17). Catalysed by glutamyl-tRNA synthetase: IMCC21906_01941.
Step 2: L-Glutamyl-tRNA(Glu) <=> (S)-4-Amino-5-oxopentanoate. L-Glutamyl-tRNA(Glu) + NADPH + H+ <=> (S)-4-Amino-5-oxopentanoate + tRNA(Glu) + NADP+ (R04109, EC 1.2.1.70). Catalysed by glutamyl-tRNA reductase: IMCC21906_03154.
Step 3: (S)-4-Amino-5-oxopentanoate <=> 5-Aminolevulinate. 5-Aminolevulinate <=> (S)-4-Amino-5-oxopentanoate (R02272, EC 5.4.3.8). Catalysed by glutamate-1-semialdehyde 2,1-aminomutase: IMCC21906_00877.
Step 4: 5-Aminolevulinate <=> Porphobilinogen. 2 5-Aminolevulinate <=> Porphobilinogen + 2 H2O (R00036, EC 4.2.1.24). Catalysed by porphobilinogen synthase: IMCC21906_00876.
Step 5: Porphobilinogen <=> Hydroxymethylbilane. 4 Porphobilinogen + H2O <=> Hydroxymethylbilane + 4 Ammonia (R00084, EC 2.5.1.61). Catalysed by hydroxymethylbilane synthase: IMCC21906_00263.
Step 6: Hydroxymethylbilane <=> Uroporphyrinogen III. Hydroxymethylbilane <=> Uroporphyrinogen III + H2O (R03165, EC 4.2.1.75). Catalysed by uroporphyrinogen-III synthase: IMCC21906_00262.
Step 7: Uroporphyrinogen III <=> Coproporphyrinogen III. Uroporphyrinogen III <=> Coproporphyrinogen III + 4 CO2 (R03197, EC 4.1.1.37). Catalysed by uroporphyrinogen decarboxylase: IMCC21906_02852.
Step 8: Coproporphyrinogen III <=> Protoporphyrinogen IX. Coproporphyrinogen III + Oxygen <=> Protoporphyrinogen IX + 2 CO2 + 2 H2O (R03220, EC 1.3.3.3). Catalysed by coproporphyrinogen III oxidase: IMCC21906_00448.
Step 9: Protoporphyrinogen IX <=> Protoporphyrin. Protoporphyrinogen IX + 3 Acceptor <=> Protoporphyrin + 3 Reduced acceptor (R12605, EC 1.3.99.-). Catalysed by protoporphyrinogen IX oxidase: IMCC21906_00879.
Step 10: Protoporphyrin <=> Heme. Protoporphyrin + Fe2+ <=> Heme + 2 H+ (R00310, EC 4.98.1.1). Catalysed by protoporphyrin/coproporphyrin ferrochelatase: IMCC21906_01843.

[Cobalamin biosynthesis, cobyrinate a,c-diamide => cobalamin (module M00122, complete in this genome)]
Step 1: Cob(II)yrinate a,c diamide <=> Adenosyl cobyrinate a,c diamide. 2 ATP + 2 Cob(II)yrinate a,c diamide + [Reduced NADPH---hemoprotein reductase] <=> 2 Triphosphate + 2 Adenosyl cobyrinate a,c diamide + [Oxidized NADPH---hemoprotein reductase] (R12184, EC 2.5.1.17). Catalysed by cob(I)alamin adenosyltransferase: IMCC21906_01240; cob(I)alamin adenosyltransferase: IMCC21906_01252.
Step 2: Adenosyl cobyrinate a,c diamide <=> Adenosyl cobyrinate hexaamide. Adenosyl cobyrinate a,c diamide + 4 L-Glutamine + 4 ATP + 4 H2O <=> Adenosyl cobyrinate hexaamide + 4 L-Glutamate + 4 Orthophosphate + 4 ADP (R05225, EC 6.3.5.10). Catalysed by adenosylcobyric acid synthase: IMCC21906_01247.
Step 3: Adenosyl cobyrinate hexaamide <=> Adenosyl cobinamide. ATP + Adenosyl cobyrinate hexaamide + (R)-1-Aminopropan-2-ol <=> ADP + Orthophosphate + Adenosyl cobinamide (R07302, EC 6.3.1.10). Catalysed by cobalamin biosynthesis protein CobC: IMCC21906_02471; adenosylcobinamide-phosphate synthase: IMCC21906_02472.
Step 4: Adenosyl cobinamide <=> Adenosyl cobinamide phosphate. Adenosyl cobinamide + ATP <=> Adenosyl cobinamide phosphate + ADP (R05221, EC 2.7.1.156). Catalysed by adenosylcobinamide kinase / adenosylcobinamide-phosphate guanylyltransferase: IMCC21906_01241. Alternatively: Adenosyl cobinamide + GTP <=> Adenosyl cobinamide phosphate + GDP (R06558, EC 2.7.1.156). Catalysed by adenosylcobinamide kinase / adenosylcobinamide-phosphate guanylyltransferase: IMCC21906_01241.
- Alternative to steps 3-4: Adenosyl cobyrinate hexaamide <=> Adenosyl cobinamide phosphate. Adenosyl cobyrinate hexaamide + D-1-Aminopropan-2-ol O-phosphate + ATP <=> Adenosyl cobinamide phosphate + ADP + Orthophosphate (R06529, EC 6.3.1.10). Catalysed by cobalamin biosynthesis protein CobC: IMCC21906_02471; adenosylcobinamide-phosphate synthase: IMCC21906_02472.
Step 5: Adenosyl cobinamide phosphate <=> Adenosine-GDP-cobinamide. Adenosyl cobinamide phosphate + GTP <=> Adenosine-GDP-cobinamide + Diphosphate (R05222, EC 2.7.7.62). Catalysed by adenosylcobinamide kinase / adenosylcobinamide-phosphate guanylyltransferase: IMCC21906_01241.
Step 6: New starting compound: Dimethylbenzimidazole <=> N1-(5-Phospho-alpha-D-ribosyl)-5,6-dimethylbenzimidazole. Nicotinate D-ribonucleotide + Dimethylbenzimidazole <=> Nicotinate + N1-(5-Phospho-alpha-D-ribosyl)-5,6-dimethylbenzimidazole + H+ (R04148, EC 2.4.2.21). Catalysed by nicotinate-nucleotide--dimethylbenzimidazole phosphoribosyltransferase: IMCC21906_01242.
Step 7: N1-(5-Phospho-alpha-D-ribosyl)-5,6-dimethylbenzimidazole <=> alpha-Ribazole. N1-(5-Phospho-alpha-D-ribosyl)-5,6-dimethylbenzimidazole + H2O <=> alpha-Ribazole + Orthophosphate (R04594, EC 3.1.3.73). Catalysed by alpha-ribazole phosphatase: IMCC21906_01243.
Step 8: Adenosine-GDP-cobinamide + alpha-Ribazole <=> Cobamide coenzyme. Cobamide coenzyme + GMP <=> Adenosine-GDP-cobinamide + alpha-Ribazole (R05223, EC 2.7.8.26). Catalysed by adenosylcobinamide-GDP ribazoletransferase: IMCC21906_00574.

[Riboflavin biosynthesis, plants and bacteria, GTP => riboflavin/FMN/FAD (module M00125, complete in this genome)]
Step 1: GTP <=> 2,5-Diamino-6-(5-phospho-D-ribosylamino)pyrimidin-4(3H)-one. GTP + 4 H2O <=> Formate + 2,5-Diamino-6-(5-phospho-D-ribosylamino)pyrimidin-4(3H)-one + 2 Orthophosphate (R00425, EC 3.5.4.25). Catalysed by GTP cyclohydrolase II: IMCC21906_00736; 3,4-dihydroxy 2-butanone 4-phosphate synthase / GTP cyclohydrolase II: IMCC21906_00708.
Step 2: 2,5-Diamino-6-(5-phospho-D-ribosylamino)pyrimidin-4(3H)-one <=> 5-Amino-6-(5'-phosphoribosylamino)uracil. 2,5-Diamino-6-(5-phospho-D-ribosylamino)pyrimidin-4(3H)-one + H2O <=> 5-Amino-6-(5'-phosphoribosylamino)uracil + Ammonia (R03459, EC 3.5.4.26). Catalysed by diaminohydroxyphosphoribosylaminopyrimidine deaminase / 5-amino-6-(5-phosphoribosylamino)uracil reductase: IMCC21906_00706.
Step 3: 5-Amino-6-(5'-phosphoribosylamino)uracil <=> 5-Amino-6-(5'-phospho-D-ribitylamino)uracil. 5-Amino-6-(5'-phospho-D-ribitylamino)uracil + NADP+ <=> 5-Amino-6-(5'-phosphoribosylamino)uracil + NADPH + H+ (R03458, EC 1.1.1.193). Catalysed by diaminohydroxyphosphoribosylaminopyrimidine deaminase / 5-amino-6-(5-phosphoribosylamino)uracil reductase: IMCC21906_00706.
Step 4: 5-Amino-6-(5'-phospho-D-ribitylamino)uracil <=> 5-Amino-6-(1-D-ribitylamino)uracil. 5-Amino-6-(5'-phospho-D-ribitylamino)uracil + H2O <=> 5-Amino-6-(1-D-ribitylamino)uracil + Orthophosphate (R07280, EC 3.1.3.104). Catalysed by FMN hydrolase / 5-amino-6-(5-phospho-D-ribitylamino)uracil phosphatase: IMCC21906_00182.
Step 5: New starting compound: D-Ribulose 5-phosphate <=> L-3,4-Dihydroxybutan-2-one 4-phosphate. D-Ribulose 5-phosphate <=> L-3,4-Dihydroxybutan-2-one 4-phosphate + Formate (R07281, EC 4.1.99.12). Catalysed by 3,4-dihydroxy 2-butanone 4-phosphate synthase / GTP cyclohydrolase II: IMCC21906_00708.
Step 6: 5-Amino-6-(1-D-ribitylamino)uracil + L-3,4-Dihydroxybutan-2-one 4-phosphate <=> 6,7-Dimethyl-8-(D-ribityl)lumazine. 5-Amino-6-(1-D-ribitylamino)uracil + L-3,4-Dihydroxybutan-2-one 4-phosphate <=> 6,7-Dimethyl-8-(D-ribityl)lumazine + 2 H2O + Orthophosphate (R04457, EC 2.5.1.78). Catalysed by 6,7-dimethyl-8-ribityllumazine synthase: IMCC21906_00709, IMCC21906_02538.
Step 7: 6,7-Dimethyl-8-(D-ribityl)lumazine <=> Riboflavin. 2 6,7-Dimethyl-8-(D-ribityl)lumazine <=> Riboflavin + 5-Amino-6-(1-D-ribitylamino)uracil (R00066, EC 2.5.1.9). Catalysed by riboflavin synthase: IMCC21906_00641, IMCC21906_00707.
Step 8: Riboflavin <=> FMN. ATP + Riboflavin <=> ADP + FMN (R00549, EC 2.7.1.26). Catalysed by riboflavin kinase / FMN adenylyltransferase: IMCC21906_01286.
Step 9: FMN <=> FAD. ATP + FMN <=> Diphosphate + FAD (R00161, EC 2.7.7.2). Catalysed by riboflavin kinase / FMN adenylyltransferase: IMCC21906_01286.

[Histidine biosynthesis, PRPP => histidine (module M00026, complete in this genome)]
Step 1: 5-Phospho-alpha-D-ribose 1-diphosphate <=> 1-(5-Phospho-D-ribosyl)-ATP. 1-(5-Phospho-D-ribosyl)-ATP + Diphosphate <=> ATP + 5-Phospho-alpha-D-ribose 1-diphosphate (R01071, EC 2.4.2.17). Catalysed by ATP phosphoribosyltransferase: IMCC21906_01189; ATP phosphoribosyltransferase regulatory subunit: IMCC21906_03071.
Step 2: 1-(5-Phospho-D-ribosyl)-ATP <=> Phosphoribosyl-AMP. 1-(5-Phospho-D-ribosyl)-ATP + H2O <=> Phosphoribosyl-AMP + Diphosphate (R04035, EC 3.6.1.31). Catalysed by phosphoribosyl-ATP pyrophosphohydrolase: IMCC21906_02871.
Step 3: Phosphoribosyl-AMP <=> 5-(5-Phospho-D-ribosylaminoformimino)-1-(5-phosphoribosyl)-imidazole-4-carboxamide. Phosphoribosyl-AMP + H2O <=> 5-(5-Phospho-D-ribosylaminoformimino)-1-(5-phosphoribosyl)-imidazole-4-carboxamide (R04037, EC 3.5.4.19). Catalysed by phosphoribosyl-AMP cyclohydrolase: IMCC21906_02870.
Step 4: 5-(5-Phospho-D-ribosylaminoformimino)-1-(5-phosphoribosyl)-imidazole-4-carboxamide <=> N-(5'-Phospho-D-1'-ribulosylformimino)-5-amino-1-(5''-phospho-D-ribosyl)-4-imidazolecarboxamide (R04640, EC 5.3.1.16). Catalysed by phosphoribosylformimino-5-aminoimidazole carboxamide ribotide isomerase: IMCC21906_00820.
Step 5: N-(5'-Phospho-D-1'-ribulosylformimino)-5-amino-1-(5''-phospho-D-ribosyl)-4-imidazolecarboxamide <=> D-erythro-1-(Imidazol-4-yl)glycerol 3-phosphate. N-(5'-Phospho-D-1'-ribulosylformimino)-5-amino-1-(5''-phospho-D-ribosyl)-4-imidazolecarboxamide + L-Glutamine <=> D-erythro-1-(Imidazol-4-yl)glycerol 3-phosphate + 1-(5'-Phosphoribosyl)-5-amino-4-imidazolecarboxamide + L-Glutamate (R04558, EC 4.3.2.10). Catalysed by imidazole glycerol-phosphate synthase subunit HisF: IMCC21906_00821; imidazole glycerol-phosphate synthase subunit HisH: IMCC21906_00819.
Step 6: D-erythro-1-(Imidazol-4-yl)glycerol 3-phosphate <=> 3-(Imidazol-4-yl)-2-oxopropyl phosphate. D-erythro-1-(Imidazol-4-yl)glycerol 3-phosphate <=> 3-(Imidazol-4-yl)-2-oxopropyl phosphate + H2O (R03457, EC 4.2.1.19). Catalysed by imidazoleglycerol-phosphate dehydratase: IMCC21906_00818.
Step 7: 3-(Imidazol-4-yl)-2-oxopropyl phosphate <=> L-Histidinol phosphate. L-Histidinol phosphate + 2-Oxoglutarate <=> 3-(Imidazol-4-yl)-2-oxopropyl phosphate + L-Glutamate (R03243, EC 2.6.1.9). Catalysed by histidinol-phosphate aminotransferase: IMCC21906_01191, IMCC21906_02399.
Step 8: L-Histidinol phosphate <=> L-Histidinol. Reaction R03013. No gene is listed for this step.
Step 9: L-Histidinol <=> L-Histidinal. L-Histidinol + NAD+ <=> L-Histidinal + NADH + H+ (R03012, EC 1.1.1.23). Catalysed by histidinol dehydrogenase: IMCC21906_01190.
Step 10: L-Histidinal <=> L-Histidine. L-Histidinal + H2O + NAD+ <=> L-Histidine + NADH + H+ (R01163, EC 1.1.1.23). Catalysed by histidinol dehydrogenase: IMCC21906_01190.

[Ubiquinone biosynthesis, prokaryotes, chorismate (+ polyprenyl-PP) => ubiquinol (module M00117, complete in this genome)]
Step 1: Chorismate <=> 4-Hydroxybenzoate. 4-Hydroxybenzoate + Pyruvate <=> Chorismate (R01302, EC 4.1.3.40). Catalysed by chorismate lyase: IMCC21906_00340.
Step 2: 4-Hydroxybenzoate + all-trans-Polyprenyl diphosphate <=> 4-Hydroxy-3-polyprenylbenzoate. all-trans-Polyprenyl diphosphate + 4-Hydroxybenzoate <=> 4-Hydroxy-3-polyprenylbenzoate + Diphosphate (R05000, EC 2.5.1.39). Catalysed by 4-hydroxybenzoate polyprenyltransferase: IMCC21906_00339.
Step 3: 4-Hydroxy-3-polyprenylbenzoate <=> 2-Polyprenylphenol. 2-Polyprenylphenol + CO2 <=> 4-Hydroxy-3-polyprenylbenzoate (R04985, EC 4.1.1.98). Catalysed by 4-hydroxy-3-polyprenylbenzoate decarboxylase: IMCC21906_00607; flavin prenyltransferase: IMCC21906_03214.
Step 4: 2-Polyprenylphenol <=> 2-Polyprenyl-6-hydroxyphenol. 2-Polyprenylphenol + NADPH + H+ + Oxygen <=> 2-Polyprenyl-6-hydroxyphenol + NADP+ + H2O (R08768, EC 1.14.13.240). Catalysed by 2-polyprenylphenol 6-hydroxylase: IMCC21906_00787.
Step 5: 2-Polyprenyl-6-hydroxyphenol <=> 2-Polyprenyl-6-methoxyphenol. 2-Polyprenyl-6-hydroxyphenol + S-Adenosyl-L-methionine <=> 2-Polyprenyl-6-methoxyphenol + S-Adenosyl-L-homocysteine (R08769, EC 2.1.1.222). Catalysed by 2-polyprenyl-6-hydroxyphenyl methylase / 3-demethylubiquinone-9 3-methyltransferase: IMCC21906_02404.
Step 6: 2-Polyprenyl-6-methoxyphenol <=> 2-Methoxy-6-all-trans-polyprenyl-1,4-benzoquinol. 2-Polyprenyl-6-methoxyphenol + Oxygen <=> 2-Methoxy-6-all-trans-polyprenyl-1,4-benzoquinol + H2O (R12658, EC 1.14.13.-). Catalysed by 2-octaprenyl-6-methoxyphenol hydroxylase: IMCC21906_00786.
Step 7: 2-Methoxy-6-all-trans-polyprenyl-1,4-benzoquinol <=> 5-Methoxy-2-methyl-3-(all-trans-polyprenyl)benzene-1,4-diol. S-Adenosyl-L-methionine + 2-Methoxy-6-all-trans-polyprenyl-1,4-benzoquinol <=> S-Adenosyl-L-homocysteine + 5-Methoxy-2-methyl-3-(all-trans-polyprenyl)benzene-1,4-diol (R09737, EC 2.1.1.201). Catalysed by demethylmenaquinone methyltransferase / 2-methoxy-6-polyprenyl-1,4-benzoquinol methylase: IMCC21906_02867.
Step 8: 5-Methoxy-2-methyl-3-(all-trans-polyprenyl)benzene-1,4-diol <=> 3-Demethylubiquinol. 5-Methoxy-2-methyl-3-(all-trans-polyprenyl)benzene-1,4-diol + Reduced acceptor + Oxygen <=> 3-Demethylubiquinol + Acceptor + H2O (R12067, EC 1.14.99.60). Catalysed by 3-demethoxyubiquinol 3-hydroxylase: IMCC21906_01315.
Step 9: 3-Demethylubiquinol <=> Ubiquinol. S-Adenosyl-L-methionine + 3-Demethylubiquinol <=> S-Adenosyl-L-homocysteine + Ubiquinol (R12657, EC 2.1.1.64). Catalysed by 2-polyprenyl-6-hydroxyphenyl methylase / 3-demethylubiquinone-9 3-methyltransferase: IMCC21906_02404.

[Deoxyribonucleotide biosynthesis, ADP/GDP/CDP/UDP => dATP/dGTP/dCTP/dUTP (module M00053, complete in this genome)]
Step 1: ADP <=> dADP. dADP + Thioredoxin disulfide + H2O <=> Thioredoxin + ADP (R02017, EC 1.17.4.1). Catalysed by ribonucleoside-diphosphate reductase alpha chain: IMCC21906_01146; ribonucleoside-diphosphate reductase beta chain: IMCC21906_01145.
Step 2: dADP <=> dATP. ATP + dADP <=> ADP + dATP (R01137, EC 2.7.4.6). Catalysed by nucleoside-diphosphate kinase: IMCC21906_02615.
Step 3: New starting compound: GDP <=> dGDP. dGDP + Thioredoxin disulfide + H2O <=> GDP + Thioredoxin (R02019, EC 1.17.4.1). Catalysed by ribonucleoside-diphosphate reductase alpha chain: IMCC21906_01146; ribonucleoside-diphosphate reductase beta chain: IMCC21906_01145.
Step 4: dGDP <=> dGTP. ATP + dGDP <=> ADP + dGTP (R01857, EC 2.7.4.6). Catalysed by nucleoside-diphosphate kinase: IMCC21906_02615.
Step 5: New starting compound: CDP <=> dCDP. dCDP + Thioredoxin disulfide + H2O <=> Thioredoxin + CDP (R02024, EC 1.17.4.1). Catalysed by ribonucleoside-diphosphate reductase alpha chain: IMCC21906_01146; ribonucleoside-diphosphate reductase beta chain: IMCC21906_01145.
Step 6: dCDP <=> dCTP. ATP + dCDP <=> ADP + dCTP (R02326, EC 2.7.4.6). Catalysed by nucleoside-diphosphate kinase: IMCC21906_02615.
Step 7: New starting compound: UDP <=> dUDP. dUDP + Thioredoxin disulfide + H2O <=> Thioredoxin + UDP (R02018, EC 1.17.4.1). Catalysed by ribonucleoside-diphosphate reductase alpha chain: IMCC21906_01146; ribonucleoside-diphosphate reductase beta chain: IMCC21906_01145.
Step 8: dUDP <=> dUTP. ATP + dUDP <=> ADP + dUTP (R02331, EC 2.7.4.6). Catalysed by nucleoside-diphosphate kinase: IMCC21906_02615.

[Gluconeogenesis, oxaloacetate => fructose-6P (module M00003, complete in this genome)]
Step 1: Oxaloacetate <=> Phosphoenolpyruvate. ATP + Oxaloacetate <=> ADP + Phosphoenolpyruvate + CO2 (R00341, EC 4.1.1.49). Catalysed by phosphoenolpyruvate carboxykinase (ATP): IMCC21906_00582.
Step 2: Phosphoenolpyruvate <=> 2-Phospho-D-glycerate. 2-Phospho-D-glycerate <=> Phosphoenolpyruvate + H2O (R00658, EC 4.2.1.11). Catalysed by enolase 1/2/3: IMCC21906_01894.
Step 3: 2-Phospho-D-glycerate <=> 3-Phospho-D-glycerate (R01518, EC 5.4.2.12). Catalysed by 2,3-bisphosphoglycerate-independent phosphoglycerate mutase: IMCC21906_00824.
Step 4: 3-Phospho-D-glycerate <=> 3-Phospho-D-glyceroyl phosphate. ATP + 3-Phospho-D-glycerate <=> ADP + 3-Phospho-D-glyceroyl phosphate (R01512, EC 2.7.2.3). Catalysed by phosphoglycerate kinase: IMCC21906_00767.
Step 5: 3-Phospho-D-glyceroyl phosphate <=> D-Glyceraldehyde 3-phosphate. D-Glyceraldehyde 3-phosphate + Orthophosphate + NAD+ <=> 3-Phospho-D-glyceroyl phosphate + NADH + H+ (R01061, EC 1.2.1.12). Catalysed by glyceraldehyde 3-phosphate dehydrogenase (phosphorylating): IMCC21906_02055.
Step 6: D-Glyceraldehyde 3-phosphate <=> Glycerone phosphate (R01015, EC 5.3.1.1). Catalysed by triosephosphate isomerase (TIM): IMCC21906_03126.
Step 7: Glycerone phosphate + D-Glyceraldehyde 3-phosphate <=> D-Fructose 1,6-bisphosphate. D-Fructose 1,6-bisphosphate <=> Glycerone phosphate + D-Glyceraldehyde 3-phosphate (R01068, EC 4.1.2.13). Catalysed by fructose-bisphosphate aldolase, class II: IMCC21906_00768.
Step 8: D-Fructose 1,6-bisphosphate <=> D-Fructose 6-phosphate. D-Fructose 1,6-bisphosphate + H2O <=> D-Fructose 6-phosphate + Orthophosphate (R00762, EC 3.1.3.11). Catalysed by fructose-1,6-bisphosphatase I: IMCC21906_00749.

[Siroheme biosynthesis, glutamyl-tRNA => siroheme (module M00846, complete in this genome)]
Step 1: L-Glutamyl-tRNA(Glu) <=> (S)-4-Amino-5-oxopentanoate. Reaction R04109 (IMCC21906_03154), as in step 2 of module M00121.
Step 2: (S)-4-Amino-5-oxopentanoate <=> 5-Aminolevulinate. Reaction R02272 (IMCC21906_00877), as in step 3 of module M00121.
Step 3: 5-Aminolevulinate <=> Porphobilinogen. Reaction R00036 (IMCC21906_00876), as in step 4 of module M00121.
Step 4: Porphobilinogen <=> Hydroxymethylbilane. Reaction R00084 (IMCC21906_00263), as in step 5 of module M00121.
Step 5: Hydroxymethylbilane <=> Uroporphyrinogen III. Reaction R03165 (IMCC21906_00262), as in step 6 of module M00121.
Step 6: Uroporphyrinogen III <=> Precorrin 2. 2 S-Adenosyl-L-methionine + Uroporphyrinogen III <=> 2 S-Adenosyl-L-homocysteine + Precorrin 2 (R03194, EC 2.1.1.107). Catalysed by uroporphyrin-III C-methyltransferase / precorrin-2 dehydrogenase / sirohydrochlorin ferrochelatase: IMCC21906_02009; uroporphyrin-III C-methyltransferase: IMCC21906_00261.
Step 7: Precorrin 2 <=> Sirohydrochlorin. Precorrin 2 + NAD+ <=> Sirohydrochlorin + NADH + H+ (R03947, EC 1.3.1.76). Catalysed by uroporphyrin-III C-methyltransferase / precorrin-2 dehydrogenase / sirohydrochlorin ferrochelatase: IMCC21906_02009.
Step 8: Sirohydrochlorin <=> Siroheme. Siroheme + 2 H+ <=> Fe2+ + Sirohydrochlorin (R02864, EC 4.99.1.4). Catalysed by uroporphyrin-III C-methyltransferase / precorrin-2 dehydrogenase / sirohydrochlorin ferrochelatase: IMCC21906_02009.

[PreQ1 biosynthesis, GTP => 7-Aminomethyl-7-deazaguanine (module M00988, complete in this genome)]
Step 1: GTP <=> Formamidopyrimidine nucleoside triphosphate. Reaction R00428 (IMCC21906_02205), as in step 1 of module M00126.
Step 2: Formamidopyrimidine nucleoside triphosphate <=> 2,5-Diaminopyrimidine nucleoside triphosphate. Reaction R05046 (IMCC21906_02205), as in step 2 of module M00126.
Step 3: 2,5-Diaminopyrimidine nucleoside triphosphate <=> 2,5-Diamino-6-(5'-triphosphoryl-3',4'-trihydroxy-2'-oxopentyl)-amino-4-oxopyrimidine. Reaction R05048 (IMCC21906_02205), as in step 3 of module M00126.
Step 4: 2,5-Diamino-6-(5'-triphosphoryl-3',4'-trihydroxy-2'-oxopentyl)-amino-4-oxopyrimidine <=> 7,8-Dihydroneopterin 3'-triphosphate. Reaction R04639 (IMCC21906_02205), as in step 4 of module M00126.
Step 5: 7,8-Dihydroneopterin 3'-triphosphate <=> 6-Carboxy-5,6,7,8-tetrahydropterin. 7,8-Dihydroneopterin 3'-triphosphate + H2O <=> 6-Carboxy-5,6,7,8-tetrahydropterin + Acetaldehyde + Triphosphate (R09959, EC 4.1.2.50). Catalysed by 6-pyruvoyltetrahydropterin/6-carboxytetrahydropterin synthase: IMCC21906_02523, IMCC21906_02802.
Step 6: 6-Carboxy-5,6,7,8-tetrahydropterin <=> 7-Carboxy-7-carbaguanine. 6-Carboxy-5,6,7,8-tetrahydropterin <=> 7-Carboxy-7-carbaguanine + Ammonia (R10002, EC 4.3.99.3). Catalysed by 7-carboxy-7-deazaguanine synthase: IMCC21906_02751.
Step 7: 7-Carboxy-7-carbaguanine <=> 7-Cyano-7-carbaguanine. 2 ATP + Ammonia + 7-Carboxy-7-carbaguanine <=> 2 AMP + 2 Diphosphate + 7-Cyano-7-carbaguanine (R09978, EC 6.3.4.20). Catalysed by 7-cyano-7-deazaguanine synthase: IMCC21906_02750.
Step 8: 7-Cyano-7-carbaguanine <=> 7-Aminomethyl-7-carbaguanine. 7-Aminomethyl-7-carbaguanine + 2 NADP+ <=> 7-Cyano-7-carbaguanine + 2 NADPH + 2 H+ (R07605, EC 1.7.1.13). Catalysed by 7-cyano-7-deazaguanine reductase: IMCC21906_02180.

[Shikimate pathway, phosphoenolpyruvate + erythrose-4P => chorismate (module M00022, complete in this genome)]
Step 1: Phosphoenolpyruvate + D-Erythrose 4-phosphate <=> 2-Dehydro-3-deoxy-D-arabino-heptonate 7-phosphate. Phosphoenolpyruvate + D-Erythrose 4-phosphate + H2O <=> 2-Dehydro-3-deoxy-D-arabino-heptonate 7-phosphate + Orthophosphate (R01826, EC 2.5.1.54). Catalysed by 3-deoxy-7-phosphoheptulonate synthase: IMCC21906_02120; 3-deoxy-7-phosphoheptulonate synthase: IMCC21906_02046.
Step 2: 2-Dehydro-3-deoxy-D-arabino-heptonate 7-phosphate <=> 3-Dehydroquinate. 2-Dehydro-3-deoxy-D-arabino-heptonate 7-phosphate <=> 3-Dehydroquinate + Orthophosphate (R03083, EC 4.2.3.4). Catalysed by 3-dehydroquinate synthase: IMCC21906_02855.
Step 3: 3-Dehydroquinate <=> 3-Dehydroshikimate. 3-Dehydroquinate <=> 3-Dehydroshikimate + H2O (R03084, EC 4.2.1.10). Catalysed by 3-dehydroquinate dehydratase II: IMCC21906_01325.
Step 4: 3-Dehydroshikimate <=> Shikimate. Shikimate + NADP+ <=> 3-Dehydroshikimate + NADPH + H+ (R02413, EC 1.1.1.25). Catalysed by shikimate dehydrogenase: IMCC21906_00449.
Step 5: Shikimate <=> Shikimate 3-phosphate. ATP + Shikimate <=> ADP + Shikimate 3-phosphate (R02412, EC 2.7.1.71). Catalysed by shikimate kinase: IMCC21906_02803, IMCC21906_02856.
